TRANSPORT, PEROXISOMAL in an organism or community that the file does not name
Subsystem of Reduced_model_CF_ZeLa_P4_Bio145 (LewisLabUCSD/iCHO3K), a genome-scale metabolic model of an organism or community that the file does not name. It holds 59 reactions and 28 genes.

1. acetoacetate intracellular transport unknown mechanism (ACACtx)
   acetoacetate [cytosol] <-> acetoacetate [peroxisome]

2. acetaldehyde peroxisomal diffusion (ACALDtx)
   acetaldehyde [peroxisome] <-> acetaldehyde [cytosol]

3. intracellular transport (peroxisome) (ADHAPtx)
   Dihydroxyacetone phosphate acyl ester [cytosol] <-> Dihydroxyacetone phosphate acyl ester [peroxisome]

4. ADP transporter, peroxisomal (ADPtx)
   adp c10h12n5o10p2 [cytosol] <-> adp c10h12n5o10p2 [peroxisome]
   Genes: Slc25a17

5. AMP transporter, peroxisome (AMPtp)
   amp c10h12n5o7p [cytosol] <-> amp c10h12n5o7p [peroxisome]
   Genes: Slc25a17

6. fatty acid intracellular transport (ARACHCOAtcx)
   atp c10h12n5o13p3 [cytosol] + h2o [cytosol] + arachidyl coenzyme a [cytosol] -> H+ [cytosol] + phosphate [cytosol] + adp c10h12n5o10p2 [cytosol] + arachidyl coenzyme a [peroxisome]
   Genes: Slc27a1 or Slc27a4 or Cd36

7. fatty acid intracellular transport (C226COAtx)
   cervonyl coenzyme a [cytosol] <-> cervonyl coenzyme a [peroxisome]

8. fatty acid intracellular transport (CLPNDCOAtbc)
   atp c10h12n5o13p3 [cytosol] + h2o [cytosol] + clupanodonyl coa [cytosol] -> H+ [cytosol] + phosphate [cytosol] + adp c10h12n5o10p2 [cytosol] + clupanodonyl coa [peroxisome]

9. coenzyme A transport, peroxisomal (COAtp)
   CoA [cytosol] <-> CoA [peroxisome]
   Genes: Slc25a17

10. lipid, flip-flop intracellular transport (DHCHOLESTANATEtm)
   3alpha,7alpha-dihydroxy-5beta-cholestanate [mitochondrion] <-> 3alpha,7alpha-dihydroxy-5beta-cholestanate [peroxisome]

11. Transport of 13-Docosenoylcoa into Peroxisomes (DOCO13ECOAtxc)
   atp c10h12n5o13p3 [cytosol] + h2o [cytosol] + Docosenoyl-CoA [cytosol] -> H+ [cytosol] + phosphate [cytosol] + adp c10h12n5o10p2 [cytosol] + Docosenoyl-CoA [peroxisome]
   Genes: Abcd1 and Abcd2

12. EDRxns038
   (5z,9e,14z)-(8xi,11r,12s)-11,12-epoxy-8-hydroxyicosa-5,9,14-trienoate [peroxisome] <-> (5z,9e,14z)-(8xi,11r,12s)-11,12-epoxy-8-hydroxyicosa-5,9,14-trienoate [extracellular space]
   Genes: Slc27a1

13. fatty acid intracellular transport (EICOSTETCOAtcx)
   atp c10h12n5o13p3 [cytosol] + h2o [cytosol] + eicosatetranoyl coenzyme a [cytosol] -> H+ [cytosol] + phosphate [cytosol] + adp c10h12n5o10p2 [cytosol] + eicosatetranoyl-coa; (8z,11z,14z,17z)-eicosatetraenoyl-coa [peroxisome]
   Genes: Abcd1 and Abcd2

14. ethanol reversible peroxisomal transport (ETOHtx)
   ethanol [cytosol] <-> ethanol [peroxisome]

15. FADH2 transporter, peroxisomal (FADH2tx)
   FADH2 [cytosol] <-> FADH2 [peroxisome]

16. FAD transporter, peroxisomal (FADtx)
   FAD [cytosol] <-> FAD [peroxisome]
   Genes: Slc25a17

17. lipid, flip-flop intracellular transport (FRDPtr)
   farnesyl diphosphate [peroxisome] <-> farnesyl diphosphate [endoplasmic reticulum]

18. Glycerol phopshate free diffusion (GLY3Pt)
   glycerol 3-phosphate [peroxisome] <-> glycerol 3-phosphate [cytosol]

19. fatty acid intracellular transport (HEXCCOAtx)
   hexacosanoyl coa n c260coa c47h82n7o17p3s [cytosol] <-> hexacosanoyl coa n c260coa c47h82n7o17p3s [peroxisome]

20. 7Alpha-Hydroxycholest-4-En-3-One 12Alpha-Hydroxylase (HMR_1629)
   (25r)-3alpha,7alpha,12alpha-trihydroxy-5beta-cholestan-26-oyl coenzyme a [cytosol] <-> 3alpha,7alpha,12alpha-trihydroxy-5beta-cholestanoyl-coa [peroxisome]
   Genes: LOC100770995

21. Cholate Coenzyme A Ligase (HMR_1665)
   cholate c [peroxisome] -> cholate c [cytosol]
   Genes: Slc27a5 or Slc27a2

22. HMR_3017
   atp c10h12n5o13p3 [cytosol] + h2o [cytosol] + 13z-eicosenoyl coenzyme a [cytosol] -> H+ [cytosol] + phosphate [cytosol] + adp c10h12n5o10p2 [cytosol] + 13z-eicosenoyl coenzyme a [peroxisome]
   Genes: Idh3g or Pdzd4 or Abcd1 or Slc6a8 or Pnck or Dusp9 or Ssr4 or Srpk3 or Bcap31 or Plxnb3 or L1cam

23. HMR 3023 (HMR_3023)
   17z-hexacosenoyl coenzyme a [cytosol] -> 17z-hexacosenoyl coenzyme a [peroxisome]
   Genes: Abcd1

24. NADH transporter, peroxisome (NADHtpu)
   NADH [cytosol] <-> NADH [peroxisome]
   Genes: Slc25a17

25. transport of NAD into peroxisome (NADtx)
   NAD+ [peroxisome] <-> NAD+ [cytosol]

26. ammonia peroxisomal transport (NH4tp)
   ammonium [cytosol] <-> ammonium [peroxisome]
   Genes: Pxmp2 or Pex11a or LOC100771214

27. superoxide anion transport via diffusion (peroxisome) (O2Stx)
   superoxide anion [cytosol] <-> superoxide anion [peroxisome]

28. fatty acid intracellular transport (ODECOAtcx)
   atp c10h12n5o13p3 [cytosol] + h2o [cytosol] + 9-octadecenoyl-coa; cis-9-octadecenoyl-coa [cytosol] <-> H+ [cytosol] + phosphate [cytosol] + adp c10h12n5o10p2 [cytosol] + 9-octadecenoyl coenzyme a [peroxisome]

29. Phosphate transporter, peroxisome (PItx)
   phosphate [cytosol] <-> phosphate [peroxisome]

30. pristcoa peroxisomal transport (PRISTCOAtx)
   pristanoyl-coa; 2,6,10,14-tetramethylpentadecanoyl-coa [peroxisome] <-> pristanoyl-coa; 2,6,10,14-tetramethylpentadecanoyl-coa [cytosol]

31. Sterol carrier protein 2 (SCP21x)
   phytanoyl-coa(4-) [cytosol] <-> phytanoyl-coa(4-) [peroxisome]
   Genes: Scp2

32. Sterol carrier protein 2 (SCP22x)
   4,8 dimethylnonanoyl-coa [cytosol] <-> 4,8 dimethylnonanoyl-coa [peroxisome]
   Genes: Scp2

33. succinate transporter, peroxisome (SUCCtp)
   succinate [cytosol] <-> succinate [peroxisome]

34. SameRxns009
   propionate [peroxisome] <-> propionate (n-c3:0) [extracellular space]

35. SameRxns136
   spermine(4+) [peroxisome] <-> spermine c10h30n4 [extracellular space]

36. SameRxns137
   spermine dialdehyde [peroxisome] <-> spermine dialdehyde [extracellular space]

37. fatty acid intracellular transport (TETHEX3COAtx)
   tetracosahexaenoyl coenzyme a [cytosol] <-> tetracosahexaenoyl coenzyme a [peroxisome]

38. fatty acid intracellular transport (TETPENT6COAtx)
   tetracosapentaenoyl coenzyme a, n-6 [cytosol] <-> tetracosapentaenoyl coenzyme a, n-6 [peroxisome]

39. fatty acid intracellular transport (TETTET6COAtx)
   tetracosatetraenoyl coenzyme a [cytosol] <-> tetracosatetraenoyl coenzyme a [peroxisome]

40. MCT 1 Transport reaction (r0954)
   (r)-mevalonate; 3,5-dihydroxy-3-methylvaleric acid [cytosol] <-> (r)-mevalonate; 3,5-dihydroxy-3-methylvaleric acid [peroxisome]
   Genes: Slc16a1

41. Oxoglutarate/isocitrate carrier, mitochondrial (r1147)
   2-oxoglutarate [cytosol] + isocitrate [mitochondrion] <-> 2-oxoglutarate [mitochondrion] + isocitrate [cytosol]
   Genes: Slc25a1

42. Active transport (r1148)
   2-oxoglutarate [cytosol] + isocitrate [peroxisome] <-> isocitrate [cytosol] + 2-oxoglutarate [peroxisome]

43. Free diffusion (r1428)
   dihydroxyacetone phosphate [cytosol] <-> dihydroxyacetone phosphate [peroxisome]

44. ATP-binding Cassette (ABC) TCDB:3.A.1.203.3 (r2501)
   atp c10h12n5o13p3 [cytosol] + h2o [cytosol] + choloyl-coa(4-) [cytosol] -> H+ [cytosol] + phosphate [cytosol] + adp c10h12n5o10p2 [cytosol] + choloyl-coa(4-) [peroxisome]
   Genes: Abcd1

45. ATP-binding Cassette (ABC) TCDB:3.A.1.203.3 (r2502)
   atp c10h12n5o13p3 [cytosol] + h2o [cytosol] + linoleic coenzyme a [cytosol] -> H+ [cytosol] + phosphate [cytosol] + adp c10h12n5o10p2 [cytosol] + linoleic coenzyme a [peroxisome]
   Genes: Abcd1

46. Major Facilitator(MFS) TCDB:2.A.1.13.1 (r2516)
   H+ [peroxisome] + (s)-lactate [peroxisome] <-> H+ [cytosol] + (s)-lactate [cytosol]
   Genes: Slc16a1

47. ATP-binding Cassette (ABC) TCDB:3.A.1.203.1 (r2517)
   atp c10h12n5o13p3 [cytosol] + h2o [cytosol] + 3alpha,7alpha,12alpha-trihydroxy-5beta-cholestanoate [cytosol] -> H+ [cytosol] + phosphate [cytosol] + adp c10h12n5o10p2 [cytosol] + 3alpha,7alpha,12alpha-trihydroxy-5beta-cholestanoate [peroxisome]
   Genes: Abcd3

48. ATP-binding Cassette (ABC) TCDB:3.A.1.203.1 (r2518)
   atp c10h12n5o13p3 [cytosol] + h2o [cytosol] + 3alpha,7alpha-dihydroxy-5beta-cholestanate [cytosol] -> H+ [cytosol] + phosphate [cytosol] + adp c10h12n5o10p2 [cytosol] + 3alpha,7alpha-dihydroxy-5beta-cholestanate [peroxisome]
   Genes: Abcd3

49. HMR_7596
   o-alkylglycerone phosphate(2-) [cytosol] <-> o-alkylglycerone phosphate(2-) [peroxisome]

50. HMR_2575
   5,8,11,14,17-eicosapentenoic acid [cytosol] <-> 5,8,11,14,17-eicosapentenoic acid [peroxisome]

51. Transport of Bytyrylcarnitine from Peroxisomes (C4tcx)
   butyryl carnitine [peroxisome] <-> butyryl carnitine [cytosol]
   Genes: Slc25a20

52. Esterification of Butyrylcoa to Butyrylcarnitine for Transport (C4x)
   butanoyl-coa + l-carnitine <-> CoA + butyryl carnitine  (peroxisome)
   Genes: Crot

53. Esterification of Of Hexanoylcoa for Transport into Cytosol (C6COAt)
   l-carnitine + hexanoyl-coa (n-c6:0coa) <-> CoA + hexanoyl carnitine  (peroxisome)
   Genes: Crot

54. Transport of Hexanoylcarnitine into Cytosol (C6CRNtcx)
   hexanoyl carnitine [peroxisome] <-> hexanoyl carnitine [cytosol]
   Genes: Slc25a20

55. carnitine-propcarnitine carrier, peroxisomal (CRNCAR3tp)
   l-carnitine [cytosol] + propionyl-carnitine [peroxisome] -> l-carnitine [peroxisome] + propionyl-carnitine [cytosol]

56. carnitine/acyl carnitine translocase, peroxisome (r1006)
   l-carnitine [peroxisome] + Malonylcarnitine [cytosol] -> l-carnitine [cytosol] + Malonylcarnitine [peroxisome]

57. carnitine/acyl carnitine translocase, peroxisome (r0997)
   l-carnitine [cytosol] + octanoyl carnitine [peroxisome] -> l-carnitine [peroxisome] + octanoyl carnitine [cytosol]
   Genes: Crot

58. carnitine/acyl carnitine translocase, peroxisome (r1003)
   l-carnitine [cytosol] + linoleyl carnitine [peroxisome] -> l-carnitine [peroxisome] + linoleyl carnitine [cytosol]

59. carnitine/acyl carnitine translocase, ER (r1007)
   l-carnitine [cytosol] + c20:4 carnitine [endoplasmic reticulum] <-> l-carnitine [endoplasmic reticulum] + c20:4 carnitine [cytosol]